D-Glutamine and D-glutamate metabolism in Clostridium botulinum (strain 230613 / Type F)
Subsystem of Path2Models BMID000000142743, a genome-scale metabolic model of Clostridium botulinum (strain 230613 / Type F). It holds 6 reactions and 10 genes.
The model assigns no subsystems; reactions are grouped by the KEGG pathway of their KEGG reaction, so a group may be only a fragment of its pathway. Arrows are two-way because the pipeline did not curate directions.

reaction | equation | compartment | EC | gene rule | PMID
L-Glutamine amidohydrolase | H2O + L-glutamine zwitterion ⇌ NH4(+) + L-glutamate | intracellular | 1.4.1.13, 1.4.7.1, 3.5.1.2, 3.5.1.38, 4.3.3.6, 6.3.5.4, 6.3.5.5 | CBF_2850 or CBF_3751 | -
L-glutamate:NAD+ oxidoreductase (deaminating) | H2O + NAD(+) + L-glutamate ⇌ H(+) + NADH(2-) + NH4(+) + 2-oxoglutarate | intracellular | 1.4.1.2, 1.4.1.3, 1.4.1.4 | CBF_1785 or CBF_1066 or CBF_1704 or CBF_1778 or CBF_2444 or CBF_3456 | -
L-Glutamate:NADP+ oxidoreductase (deaminating) | H2O + NADP(+) + L-glutamate ⇌ H(+) + NH4(+) + 2-oxoglutarate + NADPH | intracellular | 1.4.1.13, 1.4.1.2, 1.4.1.3, 1.4.1.4 | CBF_1066 or CBF_1704 or CBF_1778 or CBF_1785 or CBF_2444 or CBF_3456 | -
D-Glutamine amidohydrolase | NH4(+) + D-glutamate ⇌ D-glutamine + H2O | intracellular | 3.5.1.2, 3.5.1.35, 3.5.1.38 | CBF_2850 | -
glutamate racemase | L-glutamate ⇌ D-glutamate | intracellular | 5.1.1.3 | CBF_3750 | -
UDP-N-acetylmuramate:L-alanine ligase (ADP-forming) | H(+) + UDP-N-acetylmuramoyl-L-alaninate(3-) + ADP + phosphate ⇌ ATP + L-alanine zwitterion + UDP-N-acetyl-alpha-D-muramate | intracellular | 6.3.2.8 | CBF_3735 | -

Genes: CBF_1785, CBF_1066, CBF_1704, CBF_1778, CBF_2444, CBF_3456, CBF_2850, CBF_3751, CBF_3735, CBF_3750